model (cdalldorf/coralme): Histidine metabolism
Organism: an organism or community that the file does not name
16 reactions and 22 genes.
The model file names no subsystems; reactions are grouped by the subsystem or pathway that their identifiers have in BiGG, VMH, KEGG or MetaCyc, so a group may be only a fragment of its pathway.

- Allantoate + H2O <=> (-)-Ureidoglycolate + Urea in the cytosol. Allantoate amidinohydrolase  reversible (EC 3.5.3.4), encoded by G_PA14_44850.
- ATP + 5-Phospho-alpha-D-ribose 1-diphosphate => Diphosphate + 1-(5-Phosphoribosyl)-ATP in the cytosol. ATP phosphoribosyltransferase (EC 2.4.2.17), encoded by G_PA14_57800 and G_PA14_65250.
- H2O + 1-(5-Phosphoribosyl)-ATP => H+ + Diphosphate + 1-(5-Phosphoribosyl)-AMP in the cytosol. Phosphoribosyl-ATP pyrophosphatase (EC 3.6.1.31), encoded by G_PA14_66950.
- H2O + 1-(5-Phosphoribosyl)-AMP => 1-(5-Phosphoribosyl)-5-[(5-phosphoribosylamino)methylideneamino]imidazole-4-carboxamide in the cytosol. Phosphoribosyl-AMP cyclohydrolase (EC 3.5.4.19), encoded by G_PA14_66940.
- 1-(5-Phosphoribosyl)-5-[(5-phosphoribosylamino)methylideneamino]imidazole-4-carboxamide <=> 5-[(5-phospho-1-deoxyribulos-1-ylamino)methylideneamino]-1-(5-phosphoribosyl)imidazole-4-carboxamide in the cytosol. 1-(5-phosphoribosyl)-5-[(5-phosphoribosylamino)methylideneamino)imidazole-4-carboxamide isomerase (EC 5.3.1.16), encoded by G_PA14_67890.
- L-Glutamine + 5-[(5-phospho-1-deoxyribulos-1-ylamino)methylideneamino]-1-(5-phosphoribosyl)imidazole-4-carboxamide => 5-Amino-1-(5-Phospho-D-ribosyl)imidazole-4-carboxamide + D-erythro-1-(Imidazol-4-yl)glycerol 3-phosphate + L-Glutamate + H+ in the cytosol. Imidazole-glycerol-3-phosphate synthase (EC 2.4.2.-, 4.1.3.-), encoded by G_PA14_67880 and G_PA14_67920.
- D-erythro-1-(Imidazol-4-yl)glycerol 3-phosphate => H2O + 3-(Imidazol-4-yl)-2-oxopropyl phosphate in the cytosol. Imidazoleglycerol-phosphate dehydratase (EC 4.2.1.19), encoded by G_PA14_67930.
- L-Glutamate + 3-(Imidazol-4-yl)-2-oxopropyl phosphate => 2-Oxoglutarate + L-Histidinol phosphate in the cytosol. Histidinol-phosphate transaminase (EC 2.6.1.9), encoded by G_PA14_23290 or G_PA14_31820 or G_PA14_57770.
- H2O + L-Histidinol phosphate => L-Histidinol + Phosphate in the cytosol. Histidinol-phosphatase (EC 3.1.3.15, 3.1.3.82, 3.1.3.83), encoded by G_PA14_00070 or G_PA14_04380.
- H2O + L-Histidinol + 2 NAD+ => 3 H+ + L-Histidine + 2 NADH in the cytosol. Histidinol dehydrogenase (EC 1.1.1.23), encoded by G_PA14_57780.
- L-Histidine => Ammonium + Urocanate in the cytosol. Histidase r (EC 4.3.1.3, 1.8.4.-), encoded by G_PA14_67260 or G_PA14_67320.
- H2O + Urocanate => 4-Imidazolone-5-propanoate in the cytosol. Urocanase (EC 4.2.1.49), encoded by G_PA14_67350.
- 4-Imidazolone-5-propanoate + H2O => N-Formimidoyl-L-glutamate + H+ in the cytosol. Imidazolonepropionase (EC 3.5.2.-, 3.5.2.7), encoded by G_PA14_67250.
- N-Formimidoyl-L-glutamate + H2O + H+ => Formamide + L-Glutamate in the cytosol. Formimidoylglutamase (EC 3.5.3.8), encoded by G_PA14_23170.
- N-Formimidoyl-L-glutamate + H2O + H+ => N-Formyl-L-glutamate + Ammonium in the cytosol. N formimino L glutamate inimohydrolase (EC 3.5.3.13), encoded by G_PA14_67440.
- N-Formyl-L-glutamate + H2O => Formate + L-Glutamate in the cytosol. N Formyl L glutamate amidohydrolase (EC 3.5.3.8), encoded by G_PA14_67240.